One subsystem of KBase model GCF_000306885.1, a genome-scale metabolic model of Wolbachia endosymbiont of Onchocerca ochengi: 7 reactions and 2 genes.
The model file names no subsystems; reactions are grouped by the subsystem or pathway that their identifiers have in BiGG, VMH, KEGG or MetaCyc, so a group may be only a fragment of its pathway.

- H2O + L-Cysteine <=> NH3 + Pyruvate + H+ + H2S in the cytosol. L-Cysteine hydrogen-sulfide-lyase (deaminating; pyruvate-forming) (EC 4.1.99.1, 4.4.1.1, 4.4.1.28), encoded by WOO_RS02985. KEGG R00782.
- Homocysteine + 5-Methyltetrahydrofolate => L-Methionine + Tetrahydrofolate in the cytosol. 5-Methyltetrahydrofolate:L-homocysteine S-methyltransferase (EC 2.1.1.13), no gene assigned. KEGG R00946.
- H2O + ATP + L-Methionine => Phosphate + PPi + S-Adenosyl-L-methionine + H+ in the cytosol. ATP:L-methionine S-adenosyltransferase (EC 2.5.1.6), encoded by WOO_RS03000. KEGG R00177.
- Acetyl-CoA + L-Homoserine => CoA + O-Acetyl-L-homoserine in the cytosol. Acetyl-CoA:L-homoserine O-acetyltransferase (EC 2.3.1.31), no gene assigned. KEGG R01776.
- L-Cysteine + O-Acetyl-L-homoserine => Acetate + H+ + Cystathionine in the cytosol. O-Acetyl-L-homoserine succinate-lyase (adding cysteine) (EC 2.5.1.48), no gene assigned. KEGG R03217.
- Succinyl-CoA + L-Homoserine => CoA + O-Succinyl-L-homoserine in the cytosol. Succinyl-CoA:L-homoserine O-succinyltransferase (EC 2.3.1.46), no gene assigned. KEGG R01777.
- H2O + O-Succinyl-L-homoserine => NH3 + Succinate + H+ + 2-Oxobutyrate in the cytosol. O-Succinyl-L-homoserine succinate-lyase (deaminating; 2-oxobutanoate-forming) (EC 2.5.1.48, 4.3.1.-), no gene assigned. KEGG R00999.

Subsystem: Cysteine and methionine metabolism